AGORA2 Bacillus thuringiensis serovar konkukian str 97 27: Unassigned
Organism: Bacillus thuringiensis serovar konkukian str 97 27
5 reactions and 5 genes.

1. Propanoate:CoA ligase (AMP-forming) irreversible
   ATP + H+ + Propionate => Propinol adenylate + Diphosphate  (cytosol)
   Genes: BT9727_4394

2. Propinol Adenylate:Coa Ligase (AMP-Forming) Ec:6.2.1.17 Ec:6.2.1.1
   Propinol adenylate + CoA <=> AMP + H+ + Propanoyl-CoA  (cytosol)
   Genes: BT9727_4394

3. ATP:(R)-Glycerate 3-Phosphotransferase Ec:2.7.1.31
   ATP + D-glycerate => 3-Phospho-D-glycerate + ADP + H+  (cytosol)
   Genes: BT9727_2996 or BT9727_1253 or BT9727_0148

4. Isocitrate:NADP+ Oxidoreductase (Decarboxylating) Ec:1.1.1.42
   Isocitrate + NADP+ <=> oxalatosuccinate(3-) + H+ + NADPH  (cytosol)
   Genes: BT9727_4322

5. Oxalosuccinate:NADP+ Oxidoreductase (Decarboxylating) Ec:1.1.1.42
   oxalatosuccinate(3-) + H+ => 2-Oxoglutarate + CO2  (cytosol)
   Genes: BT9727_4322

Genes: BT9727_4322, BT9727_4394, BT9727_2996, BT9727_1253, BT9727_0148